262 (emmaatlls/git_repository_emma): genome-scale metabolic model of an organism or community that the file does not name
File 262.xml in the GitHub repository emmaatlls/git_repository_emma.

The model has 2241 reactions, 1491 metabolites and 900 genes. Metabolites by compartment: cytosol 1004, extracellular space 249, periplasm 238.
The model file names no subsystems; reactions are grouped by the subsystem or pathway that their identifiers have in BiGG, VMH, KEGG or MetaCyc, so a group may be only a fragment of its pathway.

Subsystems (reactions, genes):
- Reactions with no subsystem: 256, 12
- Transport, Inner Membrane: 173, 81
- Fatty Acid Metabolism: 132, 9
- Transport: 117, 53
- Cofactor and Prosthetic Group Biosynthesis: 111, 111
- Nucleotide Salvage Pathway: 99, 76
- Glycerophospholipid metabolism: 94, 18
- Alternate Carbon Metabolism: 92, 78
- Transport, Outer Membrane Porin: 89, 6
- Transport, Outer Membrane: 62, 23
- PHAs Metabolism: 61, 2
- Membrane Lipid Metabolism: 55, 15
- Cell Envelope Biosynthesis: 43, 33
- Inorganic Ion Transport and Metabolism: 42, 46
- Arginine and proline metabolism: 41, 29
- Transport, extracellular: 32, 19
- Murein Recycling: 30, 27
- Amino Acid Metabolism: 29, 5
- Purine and Pyrimidine Biosynthesis: 26, 27
- Oxidative Phosphorylation: 24, 48
- Valine, leucine, and isoleucine metabolism: 23, 15
- Tyrosine, Tryptophan, and Phenylalanine Metabolism: 21, 23
- Methionine Metabolism: 20, 19
- Glycolysis / Gluconeogenesis: 19, 26
- Transport, solvent extrusion: 19, 13
- Threonine and Lysine Metabolism: 16, 20
- Pyruvate metabolism: 15, 13
- Folate Metabolism: 15, 18
- Histidine metabolism: 15, 15
- Alternate Carbon and Nitrogen source, Amines and Polyamines Metabolism: 15, 8
- Cysteine Metabolism: 14, 20
- Nitrogen metabolism: 14, 15
- Pentose phosphate pathway: 14, 11
- Butanoate metabolism: 11, 13
- Lipids: 11, 8
- Citric Acid Cycle: 11, 18
- Xenobiotic tolerance: 11, 6
- Lipopolysaccharide Biosynthesis / Recycling: 11, 12
- Murein Biosynthesis: 11, 11
- Lysine metabolism: 10, 6
- Glycine and Serine Metabolism: 10, 11
- ATP-driven transport: 10, 2
- Exchange and demand reactions: 9, 0
- Amino acids and related molecules: 9, 5
- Valine, leucine and isoleucine degradation: 9, 13
- Aromatic Compound degradation: 8, 2
- Anaplerotic Reactions: 8, 9
- Metabolite Repair: 8, 2
- Fructose and mannose metabolism: 7, 5
- Fatty Acid Degradation: 7, 7
- Alanine and Aspartate Metabolism: 7, 11
- Methylglyoxal Metabolism: 7, 16
- Secondary transporters: 7, 6
- Fatty acid activation: 7, 3
- Alternate Carbon and Nitrogen source, D Amino acids Metabolism: 6, 1
- 4 hydroxyphenylacetate catabolism: 6, 1
- Selenoamino acid metabolism: 6, 4
- Phenylalanine, tyrosine and tryptophan biosynthesis: 6, 5
- Iron uptake and metabolism: 6, 6
- Lipid Metabolism: 5, 2
- Purine metabolism: 5, 2
- Sulfur metabolism: 5, 4
- Heavy Metal Tolerance: 5, 4
- Folate biosynthesis: 5, 3
- Glutamate metabolism: 5, 6
- Tyrosine metabolism: 4, 6
- Vitamins and Cofactor Biosynthesis: 4, 2
- Nucleotide Metabolism: 4, 4
- Nucleotides: 4, 4
- Propanoate metabolism: 4, 2
- Glycine, serine and threonine metabolism: 4, 6
- Xylan Metabolism: 4, 2
- Cofactor and Prosthetic Group Metabolism: 4, 10
- Energy Production and Conversion: 3, 2
- Other Amino Acid Metabolism: 3, 1
- Amino acid metabolism: Valine, Leucine and Isoleucine biosynthesis: 3, 2
- Riboflavin metabolism: 3, 3
- Purine metabolism (De novo): 3, 3
- Tryptophan metabolism: 3, 3
- Carbohydrate Metabolism: 3, 3
- Cell Envelope Biosynthesis, Cellulose Metabolism: 3, 1
- NAD Metabolism: 3, 4
- Terpenoid backbone biosynthesis: 3, 2
- Central Metabolism: 3, 6
- Inorganic polyphosphates metabolism: 3, 2
- Fatty acid synthesis: 3, 3
- Mannan Metabolism: 3, 1
- Alternate Carbon: 2, 1
- Alternate Carbon and Nitrogen source, Dipeptide Metabolism: 2, 1
- Nucleotides and nucleic acids: 2, 1
- Purine synthesis: 2, 1
- TCA cycle: 2, 2
- Stickland Reaction: 2, 1
- Methionine Salvage: 2, 1
- Starch and sucrose metabolism: 2, 3
- ROS Detoxification: 2, 4
- Oxidoreduction of electron transfer metabolites: 2, 1
- Galactose metabolism: 2, 1
- Pyrimidine metabolism: 2, 2
- Glyoxylate and dicarboxylate metabolism: 2, 2
- Alternate Carbon, Ascorbate and Aldarate Metabolism: 2, 0
- Glucan Metabolism: 2, 1
- Glyoxylate Metabolism: 2, 1
- Photorespiration/Glyoxylate Degredation: 2, 2
- Carbohydrates and related molecules: 2, 1
- Biomass and maintenance functions: 2, 2
- Gluconeogenesis: 2, 2
- Vitamin B6 metabolism: 2, 1
- Aminosugar metabolism: 2, 1
- Pantothenate and CoA biosynthesis: 1, 0
- Ubiquinone and other terpenoid-quinone biosynthesis: 1, 0
- Urea cycle and metabolism of amino groups: 1, 0
- Transport, ABC system: 1, 1
- Cofactor and Prosthetic Group Biosynthesis, Thiamine Metabolism: 1, 0
- PHB byosynthesis: 1, 1
- Vitamins & Cofactor Biosynthesis: 1, 2
- Alternate Carbon, Butanediol Metabolism: 1, 1
- Pyruvate Met: 1, 1
- Coenzymes and prosthetic groups: 1, 1
- Glycerolipid metabolism: 1, 2
- Ubiquinone Biosynthesis: 1, 1
- beta-Alanine metabolism: 1, 1
- Cofactor and Prosthetic Group Biosynthesis, Pantothenate and CoA Biosynthesis: 1, 1
- Urea cycle/amino group metabolism: 1, 1
- Cellulose Metabolism: 1, 1
- Carbon metabolism: 1, 0
- Fatty acid biosynthesis: 1, 0
- Lysine biosynthesis: 1, 1
- One carbon pool by folate: 1, 1
- Methane metabolism: 1, 2
- Glycolysis: 1, 0
- Putative Transporters: 1, 0
- Amino acid metabolism: Alanine, Aspartate and Glutamate metabolism: 1, 1
- Calvin cycle/Pentose phosphate pathway: 1, 1
- Glutathione metabolism: 1, 4
- Hydrogen production: 1, 0
- Sulfite metabolism: 1, 0
- Citrate cycle (TCA cycle): 1, 1
- Fatty acid elongation: 1, 3
- L-alpha-aminoadipic acid (L-AAA) biosynthesis: 1, 0
- Laminarine Metabolism: 1, 1
- Photosynthesis: 1, 1
- Cofactor and Prosthetic Group Biosynthesis, Terpenoid backbone biosynthesis: 1, 1
- Inositol phosphate metabolism: 1, 0
- Inositol Metabolism: 1, 1
- Nicotinate and nicotinamide metabolism: 1, 0
- Membrane bioenergetics: 1, 2
- Lysine degradation: 1, 1
- Aromatic Acid Breakdown: 1, 0
- D-Arginine and D-ornithine metabolism: 1, 0
- Phenylalanine metabolism: 1, 1
- Aromatic Compounds Degradation, Homogentisate pathway: 1, 2
- Translation: 1, 1
- Phosphate and sulfur: 1, 2
- Channel-type facilitator: 1, 1

Biomass reaction Biomass reaction: 0.000223 10-Formyltetrahydrofolate [cytosol] + 0.513689 L-Alanine [cytosol] + 0.000223 S-Adenosyl-L-methionine [cytosol] + 0.295792 L-Arginine [cytosol] + 0.241055 L-Asparagine [cytosol] + 0.241055 L-Aspartate [cytosol] + 54.1248 ATP [cytosol] + 0.005205 Calcium [cytosol] + 0.005205 Chloride [cytosol] + 0.000576 Coenzyme A [cytosol] + 0.0001 Co2+ [cytosol] + 0.133508 CTP [cytosol] + 0.000709 Copper [cytosol] + 0.09158 L-Cysteine [cytosol] + 0.026166 DATP [cytosol] + 0.027017 DCTP [cytosol] + 0.027017 DGTP [cytosol] + 0.026166 DTTP [cytosol] + 0.000223 Flavin adenine dinucleotide oxidized [cytosol] + 0.006715 Fe2+ [cytosol] + 0.007808 Iron (Fe3+) [cytosol] + 0.26316 L-Glutamine [cytosol] + 0.26316 L-Glutamate [cytosol] + 0.612638 Glycine [cytosol] + 0.215096 GTP [cytosol] + 48.6015 H2O [cytosol] + 0.094738 L-Histidine [cytosol] + 0.290529 L-Isoleucine [cytosol] + 0.195193 Potassium [cytosol] + 0.019456 KDO(2)-lipid IV(A) [periplasm] + 0.450531 L-Leucine [cytosol] + 0.343161 L-Lysine [cytosol] + 0.153686 L-Methionine [cytosol] + 0.008675 Magnesium [cytosol] + 0.000223 5,10-Methylenetetrahydrofolate [cytosol] + 0.000691 Manganese [cytosol] + 0.0001 Menaquinol 8 [cytosol] + 0.013894 Two disacharide linked murein units, pentapeptide crosslinked tetrapeptide (A2pm->D-ala) (middle of chain) [periplasm] + 0.001831 Nicotinamide adenine dinucleotide [cytosol] + 0.000447 Nicotinamide adenine dinucleotide phosphate [cytosol] + 0.017868 Phosphatidylethanolamine (dihexadecanoyl, n-C16:0) [cytosol] + 0.045946 Phosphatidylethanolamine (dihexadecanoyl, n-C16:0) [periplasm] + 0.054154 Phosphatidylethanolamine (dihexadec-9enoyl, n-C16:1) [cytosol] + 0.02106 Phosphatidylethanolamine (dihexadec-9enoyl, n-C16:1) [periplasm] + 0.185265 L-Phenylalanine [cytosol] + 0.000223 Protoheme [cytosol] + 0.221055 L-Proline [cytosol] + 0.000223 Pyridoxal 5'-phosphate [cytosol] + 0.000223 Riboflavin C17H20N4O6 [cytosol] + 0.215792 L-Serine [cytosol] + 0.000223 Siroheme [cytosol] + 0.004338 Sulfate [cytosol] + 0.000223 5,6,7,8-Tetrahydrofolate [cytosol] + 0.000223 Thiamine diphosphate [cytosol] + 0.253687 L-Threonine [cytosol] + 0.056843 L-Tryptophan [cytosol] + 0.137896 L-Tyrosine [cytosol] + 0.144104 UTP [cytosol] + 0.423162 L-Valine [cytosol] + 0.000341 Zinc [cytosol] => 53.95 ADP [cytosol] + 53.95 H+ [cytosol] + 53.9457 Phosphate [cytosol] + 0.773903 Diphosphate [cytosol]